# Fatty acid metabolism - Nocardioides baekrokdamisoli
KEGG pathway nbe01212
Organism: Nocardioides baekrokdamisoli (Prokaryotes > Bacteria > Actinomycetota > Nocardioides)
Projected from a reference pathway through KEGG orthologs, so not all of it need apply to this organism.
Only part of this genome's gene assignments is listed here.
Class: Pathway map

## beta-Oxidation (module M00087, complete in this genome)
1) Palmitoyl-CoA => trans-Hexadec-2-enoyl-CoA. Palmitoyl-CoA + FAD <=> trans-Hexadec-2-enoyl-CoA + FADH2 (R01279, EC 1.3.3.6, 1.3.8.7, 1.3.8.8). Catalysed by acyl-CoA oxidase: Back2_09440; acyl-CoA dehydrogenase: acadM (Back2_02090), acd (Back2_19180), Back2_29280; long-chain-acyl-CoA dehydrogenase: Back2_00090, Back2_19020.
2) trans-Hexadec-2-enoyl-CoA <=> (S)-3-Hydroxyhexadecanoyl-CoA. (S)-3-Hydroxyhexadecanoyl-CoA <=> trans-Hexadec-2-enoyl-CoA + H2O (R04738, EC 4.2.1.17). Catalysed by enoyl-CoA hydratase: Back2_04240; 3-hydroxyacyl-CoA dehydrogenase / enoyl-CoA hydratase / 3-hydroxybutyryl-CoA epimerase: fadB (Back2_19130), Back2_27990.
3) (S)-3-Hydroxyhexadecanoyl-CoA <=> 3-Oxopalmitoyl-CoA. (S)-3-Hydroxyhexadecanoyl-CoA + NAD+ <=> 3-Oxopalmitoyl-CoA + NADH + H+ (R04737, EC 1.1.1.35). Catalysed by 3-hydroxyacyl-CoA dehydrogenase / enoyl-CoA hydratase / 3-hydroxybutyryl-CoA epimerase: fadB, Back2_27990.
4) 3-Oxopalmitoyl-CoA <=> Tetradecanoyl-CoA + Acetyl-CoA. Tetradecanoyl-CoA + Acetyl-CoA <=> CoA + 3-Oxopalmitoyl-CoA (R03991, EC 2.3.1.16). Catalysed by acetyl-CoA acyltransferase: Back2_02690, fadA (Back2_20380).
5) Tetradecanoyl-CoA => trans-Tetradec-2-enoyl-CoA. Tetradecanoyl-CoA + FAD <=> trans-Tetradec-2-enoyl-CoA + FADH2 (R03990, EC 1.3.3.6, 1.3.8.7, 1.3.8.8). Catalysed by acyl-CoA oxidase: Back2_09440; acyl-CoA dehydrogenase: acadM, acd, Back2_29280; long-chain-acyl-CoA dehydrogenase: Back2_00090, Back2_19020.
6) trans-Tetradec-2-enoyl-CoA <=> (S)-3-Hydroxytetradecanoyl-CoA. (S)-3-Hydroxytetradecanoyl-CoA <=> trans-Tetradec-2-enoyl-CoA + H2O (R04740, EC 4.2.1.17). Catalysed by enoyl-CoA hydratase: Back2_04240; 3-hydroxyacyl-CoA dehydrogenase / enoyl-CoA hydratase / 3-hydroxybutyryl-CoA epimerase: fadB, Back2_27990.
7) (S)-3-Hydroxytetradecanoyl-CoA <=> 3-Oxotetradecanoyl-CoA. (S)-3-Hydroxytetradecanoyl-CoA + NAD+ <=> 3-Oxotetradecanoyl-CoA + NADH (R04739, EC 1.1.1.35). Catalysed by 3-hydroxyacyl-CoA dehydrogenase / enoyl-CoA hydratase / 3-hydroxybutyryl-CoA epimerase: fadB, Back2_27990.
8) 3-Oxotetradecanoyl-CoA <=> Lauroyl-CoA + Acetyl-CoA. Lauroyl-CoA + Acetyl-CoA <=> CoA + 3-Oxotetradecanoyl-CoA (R03858, EC 2.3.1.16). Catalysed by acetyl-CoA acyltransferase: Back2_02690, fadA.
9) Lauroyl-CoA => 2-trans-Dodecenoyl-CoA. Lauroyl-CoA + FAD <=> 2-trans-Dodecenoyl-CoA + FADH2 (R03857, EC 1.3.3.6, 1.3.8.7, 1.3.8.8). Catalysed by acyl-CoA oxidase: Back2_09440; acyl-CoA dehydrogenase: acadM, acd, Back2_29280; long-chain-acyl-CoA dehydrogenase: Back2_00090, Back2_19020.
10) 2-trans-Dodecenoyl-CoA <=> (S)-3-Hydroxydodecanoyl-CoA. (S)-3-Hydroxydodecanoyl-CoA <=> 2-trans-Dodecenoyl-CoA + H2O (R04170, EC 4.2.1.17). Catalysed by enoyl-CoA hydratase: Back2_04240; 3-hydroxyacyl-CoA dehydrogenase / enoyl-CoA hydratase / 3-hydroxybutyryl-CoA epimerase: fadB, Back2_27990.
11) (S)-3-Hydroxydodecanoyl-CoA <=> 3-Oxododecanoyl-CoA. (S)-3-Hydroxydodecanoyl-CoA + NAD+ <=> 3-Oxododecanoyl-CoA + NADH + H+ (R04741, EC 1.1.1.35). Catalysed by 3-hydroxyacyl-CoA dehydrogenase / enoyl-CoA hydratase / 3-hydroxybutyryl-CoA epimerase: fadB, Back2_27990.
12) 3-Oxododecanoyl-CoA <=> Decanoyl-CoA + Acetyl-CoA. Decanoyl-CoA + Acetyl-CoA <=> CoA + 3-Oxododecanoyl-CoA (R04742, EC 2.3.1.16). Catalysed by acetyl-CoA acyltransferase: Back2_02690, fadA.
13) Decanoyl-CoA => trans-Dec-2-enoyl-CoA. Decanoyl-CoA + FAD <=> trans-Dec-2-enoyl-CoA + FADH2 (R04754, EC 1.3.3.6, 1.3.8.7, 1.3.8.8). Catalysed by acyl-CoA oxidase: Back2_09440; acyl-CoA dehydrogenase: acadM, acd, Back2_29280; long-chain-acyl-CoA dehydrogenase: Back2_00090, Back2_19020.
14) trans-Dec-2-enoyl-CoA <=> (S)-Hydroxydecanoyl-CoA. (S)-Hydroxydecanoyl-CoA <=> trans-Dec-2-enoyl-CoA + H2O (R04744, EC 4.2.1.17). Catalysed by enoyl-CoA hydratase: Back2_04240; 3-hydroxyacyl-CoA dehydrogenase / enoyl-CoA hydratase / 3-hydroxybutyryl-CoA epimerase: fadB, Back2_27990.
15) (S)-Hydroxydecanoyl-CoA <=> 3-Oxodecanoyl-CoA. Reaction R04743.
16) 3-Oxodecanoyl-CoA <=> Octanoyl-CoA + Acetyl-CoA. Octanoyl-CoA + Acetyl-CoA <=> CoA + 3-Oxodecanoyl-CoA (R03778, EC 2.3.1.16). Catalysed by acetyl-CoA acyltransferase: Back2_02690, fadA.
17) Octanoyl-CoA => trans-Oct-2-enoyl-CoA. Octanoyl-CoA + FAD <=> trans-Oct-2-enoyl-CoA + FADH2 (R03777, EC 1.3.3.6, 1.3.8.7, 1.3.8.8). Catalysed by acyl-CoA oxidase: Back2_09440; acyl-CoA dehydrogenase: acadM, acd, Back2_29280; long-chain-acyl-CoA dehydrogenase: Back2_00090, Back2_19020.
18) trans-Oct-2-enoyl-CoA <=> (S)-3-Hydroxyoctanoyl-CoA. (S)-3-Hydroxyoctanoyl-CoA <=> trans-Oct-2-enoyl-CoA + H2O (R04746, EC 4.2.1.17). Catalysed by enoyl-CoA hydratase: Back2_04240; 3-hydroxyacyl-CoA dehydrogenase / enoyl-CoA hydratase / 3-hydroxybutyryl-CoA epimerase: fadB, Back2_27990.
19) (S)-3-Hydroxyoctanoyl-CoA <=> 3-Oxooctanoyl-CoA. (S)-3-Hydroxyoctanoyl-CoA + NAD+ <=> 3-Oxooctanoyl-CoA + NADH + H+ (R04745, EC 1.1.1.35). Catalysed by 3-hydroxyacyl-CoA dehydrogenase / enoyl-CoA hydratase / 3-hydroxybutyryl-CoA epimerase: fadB, Back2_27990.
20) 3-Oxooctanoyl-CoA <=> Hexanoyl-CoA + Acetyl-CoA. Hexanoyl-CoA + Acetyl-CoA <=> CoA + 3-Oxooctanoyl-CoA (R04747, EC 2.3.1.16). Catalysed by acetyl-CoA acyltransferase: Back2_02690, fadA.
21) Hexanoyl-CoA => trans-Hex-2-enoyl-CoA. Hexanoyl-CoA + FAD <=> trans-Hex-2-enoyl-CoA + FADH2 (R04751, EC 1.3.3.6, 1.3.8.7, 1.3.8.8). Catalysed by acyl-CoA oxidase: Back2_09440; acyl-CoA dehydrogenase: acadM, acd, Back2_29280; long-chain-acyl-CoA dehydrogenase: Back2_00090, Back2_19020.
22) trans-Hex-2-enoyl-CoA <=> (S)-Hydroxyhexanoyl-CoA. (S)-Hydroxyhexanoyl-CoA <=> trans-Hex-2-enoyl-CoA + H2O (R04749, EC 4.2.1.17). Catalysed by enoyl-CoA hydratase: Back2_04240; 3-hydroxyacyl-CoA dehydrogenase / enoyl-CoA hydratase / 3-hydroxybutyryl-CoA epimerase: fadB, Back2_27990.
23) (S)-Hydroxyhexanoyl-CoA <=> 3-Oxohexanoyl-CoA. (S)-Hydroxyhexanoyl-CoA + NAD+ <=> 3-Oxohexanoyl-CoA + NADH + H+ (R04748, EC 1.1.1.35). Catalysed by 3-hydroxyacyl-CoA dehydrogenase / enoyl-CoA hydratase / 3-hydroxybutyryl-CoA epimerase: fadB, Back2_27990.
24) 3-Oxohexanoyl-CoA <=> Butanoyl-CoA + Acetyl-CoA. Acetyl-CoA + Butanoyl-CoA <=> CoA + 3-Oxohexanoyl-CoA (R01177, EC 2.3.1.16, 2.3.1.9). Catalysed by acetyl-CoA C-acetyltransferase: fadI (Back2_02740), Back2_04300, atoB_1 (Back2_08540), Back2_19120, atoB_2 (Back2_27340), Back2_27690, atoB_3 (Back2_27790), Back2_27980; acetyl-CoA acyltransferase: Back2_02690, fadA.
25) Butanoyl-CoA <=> Crotonoyl-CoA. Butanoyl-CoA + FAD <=> FADH2 + Crotonoyl-CoA (R01175, EC 1.3.3.6, 1.3.8.7). Catalysed by acyl-CoA oxidase: Back2_09440; acyl-CoA dehydrogenase: acadM, acd, Back2_29280.
26) Crotonoyl-CoA <=> (S)-3-Hydroxybutanoyl-CoA. (S)-3-Hydroxybutanoyl-CoA <=> Crotonoyl-CoA + H2O (R03026, EC 4.2.1.17). Catalysed by enoyl-CoA hydratase: Back2_04240; 3-hydroxyacyl-CoA dehydrogenase / enoyl-CoA hydratase / 3-hydroxybutyryl-CoA epimerase: fadB, Back2_27990.
27) (S)-3-Hydroxybutanoyl-CoA <=> Acetoacetyl-CoA. (S)-3-Hydroxybutanoyl-CoA + NAD+ <=> Acetoacetyl-CoA + NADH + H+ (R01975, EC 1.1.1.35). Catalysed by 3-hydroxyacyl-CoA dehydrogenase / enoyl-CoA hydratase / 3-hydroxybutyryl-CoA epimerase: fadB, Back2_27990.
28) Acetoacetyl-CoA <=> Acetyl-CoA. 2 Acetyl-CoA <=> CoA + Acetoacetyl-CoA (R00238, EC 2.3.1.16, 2.3.1.9). Catalysed by acetyl-CoA C-acetyltransferase: fadI, Back2_04300, atoB_1, Back2_19120, atoB_2, Back2_27690, atoB_3, Back2_27980; acetyl-CoA acyltransferase: Back2_02690, fadA.

## Further reactions
* Acetoacetyl-[acp] => (3R)-3-Hydroxybutanoyl-[acyl-carrier protein]. (3R)-3-Hydroxybutanoyl-[acyl-carrier protein] + NADP+ <=> Acetoacetyl-[acp] + NADPH + H+ (R04533, EC 1.1.1.100). Catalysed by 3-oxoacyl-[acyl-carrier protein] reductase: fabG_1 (Back2_02730), fabG_3 (Back2_27320), Back2_29190.
* 3-Oxohexanoyl-[acp] => (3R)-3-Hydroxyhexanoyl-[acyl-carrier protein]. (3R)-3-Hydroxyhexanoyl-[acyl-carrier protein] + NADP+ <=> 3-Oxohexanoyl-[acp] + NADPH + H+ (R04953, EC 1.1.1.100). Catalysed by 3-oxoacyl-[acyl-carrier protein] reductase: fabG_1, fabG_3, Back2_29190.
* 3-Oxooctanoyl-[acp] => (3R)-3-Hydroxyoctanoyl-[acyl-carrier protein]. (3R)-3-Hydroxyoctanoyl-[acyl-carrier protein] + NADP+ <=> 3-Oxooctanoyl-[acp] + NADPH + H+ (R04536, EC 1.1.1.100). Catalysed by 3-oxoacyl-[acyl-carrier protein] reductase: fabG_1, fabG_3, Back2_29190.
* 3-Oxodecanoyl-[acp] => (3R)-3-Hydroxydecanoyl-[acyl-carrier protein]. (3R)-3-Hydroxydecanoyl-[acyl-carrier protein] + NADP+ <=> 3-Oxodecanoyl-[acp] + NADPH (R04534, EC 1.1.1.100). Catalysed by 3-oxoacyl-[acyl-carrier protein] reductase: fabG_1, fabG_3, Back2_29190.
* 3-Oxododecanoyl-[acp] => (3R)-3-Hydroxydodecanoyl-[acyl-carrier protein]. (3R)-3-Hydroxydodecanoyl-[acyl-carrier protein] + NADP+ <=> 3-Oxododecanoyl-[acp] + NADPH + H+ (R04964, EC 1.1.1.100). Catalysed by 3-oxoacyl-[acyl-carrier protein] reductase: fabG_1, fabG_3, Back2_29190.
* 3-Oxotetradecanoyl-[acp] => (3R)-3-Hydroxytetradecanoyl-[acyl-carrier protein]. (3R)-3-Hydroxytetradecanoyl-[acyl-carrier protein] + NADP+ <=> 3-Oxotetradecanoyl-[acp] + NADPH + H+ (R04566, EC 1.1.1.100). Catalysed by 3-oxoacyl-[acyl-carrier protein] reductase: fabG_1, fabG_3, Back2_29190.
* 3-Oxohexadecanoyl-[acp] => (3R)-3-Hydroxypalmitoyl-[acyl-carrier protein]. (3R)-3-Hydroxypalmitoyl-[acyl-carrier protein] + NADP+ <=> 3-Oxohexadecanoyl-[acp] + NADPH + H+ (R04543, EC 1.1.1.100). Catalysed by 3-oxoacyl-[acyl-carrier protein] reductase: fabG_1, fabG_3, Back2_29190.
* (6Z,9Z,12Z,15Z,18Z,21Z)-Tetracosahexaenoyl-CoA => (2E,6Z,9Z,12Z,15Z,18Z,21Z)-Tetracosaheptaenoyl-CoA. (6Z,9Z,12Z,15Z,18Z,21Z)-Tetracosahexaenoyl-CoA + Oxygen <=> (2E,6Z,9Z,12Z,15Z,18Z,21Z)-Tetracosaheptaenoyl-CoA + Hydrogen peroxide (R07934, EC 1.3.3.6). Catalysed by acyl-CoA oxidase: Back2_09440.
* (6Z,9Z,12Z,15Z,18Z)-Tetracosapentaenoyl-CoA => (2E,6Z,9Z,12Z,15Z,18Z)-Tetracosahexaenoyl-CoA. (6Z,9Z,12Z,15Z,18Z)-Tetracosapentaenoyl-CoA + Oxygen <=> (2E,6Z,9Z,12Z,15Z,18Z)-Tetracosahexaenoyl-CoA + Hydrogen peroxide (R07950, EC 1.3.3.6). Catalysed by acyl-CoA oxidase: Back2_09440.
* Acetyl-CoA => Malonyl-CoA. ATP + Acetyl-CoA + HCO3- <=> ADP + Orthophosphate + Malonyl-CoA (R00742, EC 6.4.1.2). Catalysed by acetyl-CoA/propionyl-CoA/long-chain acyl-CoA carboxylase, biotin carboxylase, biotin carboxyl carrier protein: Back2_08760.
* Hexadecanoic acid => Palmitoyl-CoA. ATP + Hexadecanoic acid + CoA <=> AMP + Palmitoyl-CoA + Diphosphate (R01280, EC 6.2.1.3). Catalysed by long-chain-fatty-acid---CoA ligase: fadD (Back2_15280), Back2_20500, Back2_23130, Back2_25820.
* 3-Oxostearoyl-[acp] => (3R)-3-Hydroxyoctadecanoyl-[acyl-carrier protein]. 3-Oxostearoyl-[acp] + NADPH + H+ <=> (3R)-3-Hydroxyoctadecanoyl-[acyl-carrier protein] + NADP+ (R07763, EC 1.1.1.100). Catalysed by 3-oxoacyl-[acyl-carrier protein] reductase: fabG_1, fabG_3, Back2_29190.
* Links Stearoyl-CoA and Oleoyl-CoA. Stearoyl-CoA + NADPH + H+ + Oxygen <=> Oleoyl-CoA + NADP+ + 2 H2O (R12048, EC 1.14.19.-). Catalysed by NADPH-dependent stearoyl-CoA 9-desaturase: Back2_06740, Back2_15950.

## Modules complete in this genome
* beta-Oxidation, acyl-CoA synthesis (M00086)
* Fatty acid biosynthesis, elongation (M00083)
* beta-Oxidation (M00087)
